Metabolic pathways - Zeus faber (John dory) (part 1 of 4)
KEGG pathway zfa01100
Organism: Zeus faber (John dory) (Eukaryotes > Animals > Fishes > Zeiformes)
Projected from a reference pathway through KEGG orthologs, so not all of it need apply to this organism.
Only part of this genome's gene assignments is listed here.
Class: Pathway map

Fatty acid biosynthesis, elongation (module M00083, complete in this genome)
1. Acetyl-[acyl-carrier protein] + Malonyl-[acyl-carrier protein] <=> Acetoacetyl-[acp]. Acetyl-[acyl-carrier protein] + Malonyl-[acyl-carrier protein] <=> Acetoacetyl-[acp] + CO2 + Acyl-carrier protein (R04355, EC 2.3.1.179, 2.3.1.85). Catalysed by fatty acid synthase, animal type: fasn (307245274); 3-oxoacyl-[acyl-carrier-protein] synthase II: oxsm (307242654).
2. Acetoacetyl-[acp] <=> (3R)-3-Hydroxybutanoyl-[acyl-carrier protein]. (3R)-3-Hydroxybutanoyl-[acyl-carrier protein] + NADP+ <=> Acetoacetyl-[acp] + NADPH + H+ (R04533, EC 2.3.1.85). Catalysed by fatty acid synthase, animal type: fasn.
3. (3R)-3-Hydroxybutanoyl-[acyl-carrier protein] <=> But-2-enoyl-[acyl-carrier protein]. (3R)-3-Hydroxybutanoyl-[acyl-carrier protein] <=> But-2-enoyl-[acyl-carrier protein] + H2O (R04428, EC 2.3.1.85). Catalysed by fatty acid synthase, animal type: fasn.
4. But-2-enoyl-[acyl-carrier protein] <=> Butyryl-[acp]. Butyryl-[acp] + NADP+ <=> But-2-enoyl-[acyl-carrier protein] + NADPH + H+ (R04430, EC 2.3.1.85, 1.3.1.-). Catalysed by fatty acid synthase, animal type: fasn; mitochondrial enoyl-[acyl-carrier protein] reductase / trans-2-enoyl-CoA reductase: mecr (307233568).
5. Butyryl-[acp] + Malonyl-[acyl-carrier protein] <=> 3-Oxohexanoyl-[acp]. Butyryl-[acp] + Malonyl-[acyl-carrier protein] <=> 3-Oxohexanoyl-[acp] + CO2 + Acyl-carrier protein (R04952, EC 2.3.1.179, 2.3.1.85). Catalysed by fatty acid synthase, animal type: fasn; 3-oxoacyl-[acyl-carrier-protein] synthase II: oxsm.
6. 3-Oxohexanoyl-[acp] <=> (3R)-3-Hydroxyhexanoyl-[acyl-carrier protein]. (3R)-3-Hydroxyhexanoyl-[acyl-carrier protein] + NADP+ <=> 3-Oxohexanoyl-[acp] + NADPH + H+ (R04953, EC 2.3.1.85). Catalysed by fatty acid synthase, animal type: fasn.
7. (3R)-3-Hydroxyhexanoyl-[acyl-carrier protein] <=> trans-Hex-2-enoyl-[acp]. (3R)-3-Hydroxyhexanoyl-[acyl-carrier protein] <=> trans-Hex-2-enoyl-[acp] + H2O (R04954, EC 2.3.1.85). Catalysed by fatty acid synthase, animal type: fasn.
8. trans-Hex-2-enoyl-[acp] <=> Hexanoyl-[acp]. Hexanoyl-[acp] + NADP+ <=> trans-Hex-2-enoyl-[acp] + NADPH + H+ (R04956, EC 2.3.1.85, 1.3.1.-). Catalysed by fatty acid synthase, animal type: fasn; mitochondrial enoyl-[acyl-carrier protein] reductase / trans-2-enoyl-CoA reductase: mecr.
9. Hexanoyl-[acp] + Malonyl-[acyl-carrier protein] <=> 3-Oxooctanoyl-[acp]. Hexanoyl-[acp] + Malonyl-[acyl-carrier protein] <=> 3-Oxooctanoyl-[acp] + CO2 + Acyl-carrier protein (R04957, EC 2.3.1.179, 2.3.1.85). Catalysed by fatty acid synthase, animal type: fasn; 3-oxoacyl-[acyl-carrier-protein] synthase II: oxsm.
10. 3-Oxooctanoyl-[acp] <=> (3R)-3-Hydroxyoctanoyl-[acyl-carrier protein]. (3R)-3-Hydroxyoctanoyl-[acyl-carrier protein] + NADP+ <=> 3-Oxooctanoyl-[acp] + NADPH + H+ (R04536, EC 2.3.1.85). Catalysed by fatty acid synthase, animal type: fasn.
11. (3R)-3-Hydroxyoctanoyl-[acyl-carrier protein] <=> trans-Oct-2-enoyl-[acp]. (3R)-3-Hydroxyoctanoyl-[acyl-carrier protein] <=> trans-Oct-2-enoyl-[acp] + H2O (R04537, EC 2.3.1.85). Catalysed by fatty acid synthase, animal type: fasn.
12. trans-Oct-2-enoyl-[acp] <=> Octanoyl-[acp]. Octanoyl-[acp] + NADP+ <=> trans-Oct-2-enoyl-[acp] + NADPH + H+ (R04959, EC 2.3.1.85, 1.3.1.-). Catalysed by fatty acid synthase, animal type: fasn; mitochondrial enoyl-[acyl-carrier protein] reductase / trans-2-enoyl-CoA reductase: mecr.
13. Octanoyl-[acp] + Malonyl-[acyl-carrier protein] <=> 3-Oxodecanoyl-[acp]. Octanoyl-[acp] + Malonyl-[acyl-carrier protein] <=> 3-Oxodecanoyl-[acp] + CO2 + Acyl-carrier protein (R04960, EC 2.3.1.179, 2.3.1.85). Catalysed by fatty acid synthase, animal type: fasn; 3-oxoacyl-[acyl-carrier-protein] synthase II: oxsm.
14. 3-Oxodecanoyl-[acp] <=> (3R)-3-Hydroxydecanoyl-[acyl-carrier protein]. (3R)-3-Hydroxydecanoyl-[acyl-carrier protein] + NADP+ <=> 3-Oxodecanoyl-[acp] + NADPH (R04534, EC 2.3.1.85). Catalysed by fatty acid synthase, animal type: fasn.
15. (3R)-3-Hydroxydecanoyl-[acyl-carrier protein] <=> trans-Dec-2-enoyl-[acp]. (3R)-3-Hydroxydecanoyl-[acyl-carrier protein] <=> trans-Dec-2-enoyl-[acp] + H2O (R04535, EC 2.3.1.85). Catalysed by fatty acid synthase, animal type: fasn.
16. trans-Dec-2-enoyl-[acp] <=> Decanoyl-[acp]. Decanoyl-[acp] + NADP+ <=> trans-Dec-2-enoyl-[acp] + NADPH + H+ (R04962, EC 2.3.1.85, 1.3.1.-). Catalysed by fatty acid synthase, animal type: fasn; mitochondrial enoyl-[acyl-carrier protein] reductase / trans-2-enoyl-CoA reductase: mecr.
17. Decanoyl-[acp] + Malonyl-[acyl-carrier protein] <=> 3-Oxododecanoyl-[acp]. Decanoyl-[acp] + Malonyl-[acyl-carrier protein] <=> 3-Oxododecanoyl-[acp] + CO2 + Acyl-carrier protein (R04963, EC 2.3.1.179, 2.3.1.85). Catalysed by fatty acid synthase, animal type: fasn; 3-oxoacyl-[acyl-carrier-protein] synthase II: oxsm.
18. 3-Oxododecanoyl-[acp] <=> (3R)-3-Hydroxydodecanoyl-[acyl-carrier protein]. (3R)-3-Hydroxydodecanoyl-[acyl-carrier protein] + NADP+ <=> 3-Oxododecanoyl-[acp] + NADPH + H+ (R04964, EC 2.3.1.85). Catalysed by fatty acid synthase, animal type: fasn.
19. (3R)-3-Hydroxydodecanoyl-[acyl-carrier protein] <=> trans-Dodec-2-enoyl-[acp]. (3R)-3-Hydroxydodecanoyl-[acyl-carrier protein] <=> trans-Dodec-2-enoyl-[acp] + H2O (R04965, EC 2.3.1.85). Catalysed by fatty acid synthase, animal type: fasn.
20. trans-Dodec-2-enoyl-[acp] <=> Dodecanoyl-[acyl-carrier protein]. Dodecanoyl-[acyl-carrier protein] + NADP+ <=> trans-Dodec-2-enoyl-[acp] + NADPH + H+ (R04725, EC 2.3.1.85, 1.3.1.-). Catalysed by fatty acid synthase, animal type: fasn; mitochondrial enoyl-[acyl-carrier protein] reductase / trans-2-enoyl-CoA reductase: mecr.
21. Dodecanoyl-[acyl-carrier protein] + Malonyl-[acyl-carrier protein] <=> 3-Oxotetradecanoyl-[acp]. Dodecanoyl-[acyl-carrier protein] + Malonyl-[acyl-carrier protein] <=> 3-Oxotetradecanoyl-[acp] + CO2 + Acyl-carrier protein (R04726, EC 2.3.1.179, 2.3.1.85). Catalysed by fatty acid synthase, animal type: fasn; 3-oxoacyl-[acyl-carrier-protein] synthase II: oxsm.
22. 3-Oxotetradecanoyl-[acp] <=> (3R)-3-Hydroxytetradecanoyl-[acyl-carrier protein]. (3R)-3-Hydroxytetradecanoyl-[acyl-carrier protein] + NADP+ <=> 3-Oxotetradecanoyl-[acp] + NADPH + H+ (R04566, EC 2.3.1.85). Catalysed by fatty acid synthase, animal type: fasn.
23. (3R)-3-Hydroxytetradecanoyl-[acyl-carrier protein] <=> trans-Tetradec-2-enoyl-[acp]. (3R)-3-Hydroxytetradecanoyl-[acyl-carrier protein] <=> trans-Tetradec-2-enoyl-[acp] + H2O (R04568, EC 2.3.1.85). Catalysed by fatty acid synthase, animal type: fasn.
24. trans-Tetradec-2-enoyl-[acp] <=> Tetradecanoyl-[acp]. Tetradecanoyl-[acp] + NADP+ <=> trans-Tetradec-2-enoyl-[acp] + NADPH + H+ (R04967, EC 2.3.1.85, 1.3.1.-). Catalysed by fatty acid synthase, animal type: fasn; mitochondrial enoyl-[acyl-carrier protein] reductase / trans-2-enoyl-CoA reductase: mecr.
25. Tetradecanoyl-[acp] + Malonyl-[acyl-carrier protein] <=> 3-Oxohexadecanoyl-[acp]. Tetradecanoyl-[acp] + Malonyl-[acyl-carrier protein] <=> 3-Oxohexadecanoyl-[acp] + CO2 + Acyl-carrier protein (R04968, EC 2.3.1.179, 2.3.1.85). Catalysed by fatty acid synthase, animal type: fasn; 3-oxoacyl-[acyl-carrier-protein] synthase II: oxsm.
26. 3-Oxohexadecanoyl-[acp] <=> (3R)-3-Hydroxypalmitoyl-[acyl-carrier protein]. (3R)-3-Hydroxypalmitoyl-[acyl-carrier protein] + NADP+ <=> 3-Oxohexadecanoyl-[acp] + NADPH + H+ (R04543, EC 2.3.1.85). Catalysed by fatty acid synthase, animal type: fasn.
27. (3R)-3-Hydroxypalmitoyl-[acyl-carrier protein] <=> trans-Hexadec-2-enoyl-[acp]. (3R)-3-Hydroxypalmitoyl-[acyl-carrier protein] <=> trans-Hexadec-2-enoyl-[acp] + H2O (R04544, EC 2.3.1.85). Catalysed by fatty acid synthase, animal type: fasn.
28. trans-Hexadec-2-enoyl-[acp] <=> Hexadecanoyl-[acp]. Hexadecanoyl-[acp] + NADP+ <=> trans-Hexadec-2-enoyl-[acp] + NADPH + H+ (R04970, EC 2.3.1.85, 1.3.1.-). Catalysed by fatty acid synthase, animal type: fasn; mitochondrial enoyl-[acyl-carrier protein] reductase / trans-2-enoyl-CoA reductase: mecr.

beta-Oxidation (module M00087, complete in this genome)
1. Palmitoyl-CoA <=> trans-Hexadec-2-enoyl-CoA. Palmitoyl-CoA + FAD <=> trans-Hexadec-2-enoyl-CoA + FADH2 (R01279, EC 1.3.3.6). Catalysed by acyl-CoA oxidase: acox1 (307229646).
2. trans-Hexadec-2-enoyl-CoA <=> (S)-3-Hydroxyhexadecanoyl-CoA. (S)-3-Hydroxyhexadecanoyl-CoA <=> trans-Hexadec-2-enoyl-CoA + H2O (R04738, EC 4.2.1.17). Catalysed by enoyl-CoA hydratase / 3-hydroxyacyl-CoA dehydrogenase / 3,2-trans-enoyl-CoA isomerase: ehhadh (307244528).
3. (S)-3-Hydroxyhexadecanoyl-CoA <=> 3-Oxopalmitoyl-CoA. (S)-3-Hydroxyhexadecanoyl-CoA + NAD+ <=> 3-Oxopalmitoyl-CoA + NADH + H+ (R04737, EC 1.1.1.35). Catalysed by enoyl-CoA hydratase / 3-hydroxyacyl-CoA dehydrogenase / 3,2-trans-enoyl-CoA isomerase: ehhadh.
4. 3-Oxopalmitoyl-CoA <=> Tetradecanoyl-CoA + Acetyl-CoA. Tetradecanoyl-CoA + Acetyl-CoA <=> CoA + 3-Oxopalmitoyl-CoA (R03991, EC 2.3.1.16). Catalysed by acetyl-CoA acyltransferase 2: acaa2 (307232887).
5. Tetradecanoyl-CoA <=> trans-Tetradec-2-enoyl-CoA. Tetradecanoyl-CoA + FAD <=> trans-Tetradec-2-enoyl-CoA + FADH2 (R03990, EC 1.3.3.6). Catalysed by acyl-CoA oxidase: acox1.
6. trans-Tetradec-2-enoyl-CoA <=> (S)-3-Hydroxytetradecanoyl-CoA. (S)-3-Hydroxytetradecanoyl-CoA <=> trans-Tetradec-2-enoyl-CoA + H2O (R04740, EC 4.2.1.17). Catalysed by enoyl-CoA hydratase / 3-hydroxyacyl-CoA dehydrogenase / 3,2-trans-enoyl-CoA isomerase: ehhadh.
7. (S)-3-Hydroxytetradecanoyl-CoA <=> 3-Oxotetradecanoyl-CoA. (S)-3-Hydroxytetradecanoyl-CoA + NAD+ <=> 3-Oxotetradecanoyl-CoA + NADH (R04739, EC 1.1.1.35). Catalysed by enoyl-CoA hydratase / 3-hydroxyacyl-CoA dehydrogenase / 3,2-trans-enoyl-CoA isomerase: ehhadh.
8. 3-Oxotetradecanoyl-CoA <=> Lauroyl-CoA + Acetyl-CoA. Lauroyl-CoA + Acetyl-CoA <=> CoA + 3-Oxotetradecanoyl-CoA (R03858, EC 2.3.1.16). Catalysed by acetyl-CoA acyltransferase 2: acaa2.
9. Lauroyl-CoA <=> 2-trans-Dodecenoyl-CoA. Lauroyl-CoA + FAD <=> 2-trans-Dodecenoyl-CoA + FADH2 (R03857, EC 1.3.3.6). Catalysed by acyl-CoA oxidase: acox1.
10. 2-trans-Dodecenoyl-CoA <=> (S)-3-Hydroxydodecanoyl-CoA. (S)-3-Hydroxydodecanoyl-CoA <=> 2-trans-Dodecenoyl-CoA + H2O (R04170, EC 4.2.1.17). Catalysed by enoyl-CoA hydratase / 3-hydroxyacyl-CoA dehydrogenase / 3,2-trans-enoyl-CoA isomerase: ehhadh.
11. (S)-3-Hydroxydodecanoyl-CoA <=> 3-Oxododecanoyl-CoA. (S)-3-Hydroxydodecanoyl-CoA + NAD+ <=> 3-Oxododecanoyl-CoA + NADH + H+ (R04741, EC 1.1.1.35). Catalysed by enoyl-CoA hydratase / 3-hydroxyacyl-CoA dehydrogenase / 3,2-trans-enoyl-CoA isomerase: ehhadh.
12. 3-Oxododecanoyl-CoA <=> Decanoyl-CoA + Acetyl-CoA. Decanoyl-CoA + Acetyl-CoA <=> CoA + 3-Oxododecanoyl-CoA (R04742, EC 2.3.1.16). Catalysed by acetyl-CoA acyltransferase 2: acaa2.
13. Decanoyl-CoA <=> trans-Dec-2-enoyl-CoA. Decanoyl-CoA + FAD <=> trans-Dec-2-enoyl-CoA + FADH2 (R04754, EC 1.3.3.6). Catalysed by acyl-CoA oxidase: acox1.
14. trans-Dec-2-enoyl-CoA <=> (S)-Hydroxydecanoyl-CoA. (S)-Hydroxydecanoyl-CoA <=> trans-Dec-2-enoyl-CoA + H2O (R04744, EC 4.2.1.17). Catalysed by enoyl-CoA hydratase / 3-hydroxyacyl-CoA dehydrogenase / 3,2-trans-enoyl-CoA isomerase: ehhadh.
15. (S)-Hydroxydecanoyl-CoA <=> 3-Oxodecanoyl-CoA. (S)-Hydroxydecanoyl-CoA + NAD+ <=> 3-Oxodecanoyl-CoA + NADH + H+ (R04743, EC 1.1.1.35). Catalysed by enoyl-CoA hydratase / 3-hydroxyacyl-CoA dehydrogenase / 3,2-trans-enoyl-CoA isomerase: ehhadh.
16. 3-Oxodecanoyl-CoA <=> Octanoyl-CoA + Acetyl-CoA. Octanoyl-CoA + Acetyl-CoA <=> CoA + 3-Oxodecanoyl-CoA (R03778, EC 2.3.1.16). Catalysed by acetyl-CoA acyltransferase 2: acaa2.
17. Octanoyl-CoA <=> trans-Oct-2-enoyl-CoA. Octanoyl-CoA + FAD <=> trans-Oct-2-enoyl-CoA + FADH2 (R03777, EC 1.3.3.6). Catalysed by acyl-CoA oxidase: acox1.
18. trans-Oct-2-enoyl-CoA <=> (S)-3-Hydroxyoctanoyl-CoA. (S)-3-Hydroxyoctanoyl-CoA <=> trans-Oct-2-enoyl-CoA + H2O (R04746, EC 4.2.1.17). Catalysed by enoyl-CoA hydratase / 3-hydroxyacyl-CoA dehydrogenase / 3,2-trans-enoyl-CoA isomerase: ehhadh.
19. (S)-3-Hydroxyoctanoyl-CoA <=> 3-Oxooctanoyl-CoA. (S)-3-Hydroxyoctanoyl-CoA + NAD+ <=> 3-Oxooctanoyl-CoA + NADH + H+ (R04745, EC 1.1.1.35). Catalysed by enoyl-CoA hydratase / 3-hydroxyacyl-CoA dehydrogenase / 3,2-trans-enoyl-CoA isomerase: ehhadh.
20. 3-Oxooctanoyl-CoA <=> Hexanoyl-CoA + Acetyl-CoA. Hexanoyl-CoA + Acetyl-CoA <=> CoA + 3-Oxooctanoyl-CoA (R04747, EC 2.3.1.16). Catalysed by acetyl-CoA acyltransferase 2: acaa2.
21. Hexanoyl-CoA <=> trans-Hex-2-enoyl-CoA. Hexanoyl-CoA + FAD <=> trans-Hex-2-enoyl-CoA + FADH2 (R04751, EC 1.3.3.6). Catalysed by acyl-CoA oxidase: acox1.
22. trans-Hex-2-enoyl-CoA <=> (S)-Hydroxyhexanoyl-CoA. (S)-Hydroxyhexanoyl-CoA <=> trans-Hex-2-enoyl-CoA + H2O (R04749, EC 4.2.1.17). Catalysed by enoyl-CoA hydratase / 3-hydroxyacyl-CoA dehydrogenase / 3,2-trans-enoyl-CoA isomerase: ehhadh.
23. (S)-Hydroxyhexanoyl-CoA <=> 3-Oxohexanoyl-CoA. (S)-Hydroxyhexanoyl-CoA + NAD+ <=> 3-Oxohexanoyl-CoA + NADH + H+ (R04748, EC 1.1.1.35). Catalysed by enoyl-CoA hydratase / 3-hydroxyacyl-CoA dehydrogenase / 3,2-trans-enoyl-CoA isomerase: ehhadh.
24. 3-Oxohexanoyl-CoA <=> Butanoyl-CoA + Acetyl-CoA. Acetyl-CoA + Butanoyl-CoA <=> CoA + 3-Oxohexanoyl-CoA (R01177, EC 2.3.1.16). Catalysed by acetyl-CoA acyltransferase 2: acaa2.
25. Butanoyl-CoA <=> Crotonoyl-CoA. Butanoyl-CoA + FAD <=> FADH2 + Crotonoyl-CoA (R01175, EC 1.3.3.6). Catalysed by acyl-CoA oxidase: acox1.
26. Crotonoyl-CoA <=> (S)-3-Hydroxybutanoyl-CoA. (S)-3-Hydroxybutanoyl-CoA <=> Crotonoyl-CoA + H2O (R03026, EC 4.2.1.17). Catalysed by enoyl-CoA hydratase / 3-hydroxyacyl-CoA dehydrogenase / 3,2-trans-enoyl-CoA isomerase: ehhadh.
27. (S)-3-Hydroxybutanoyl-CoA <=> Acetoacetyl-CoA. (S)-3-Hydroxybutanoyl-CoA + NAD+ <=> Acetoacetyl-CoA + NADH + H+ (R01975, EC 1.1.1.35). Catalysed by enoyl-CoA hydratase / 3-hydroxyacyl-CoA dehydrogenase / 3,2-trans-enoyl-CoA isomerase: ehhadh.
28. Acetoacetyl-CoA <=> Acetyl-CoA. 2 Acetyl-CoA <=> CoA + Acetoacetyl-CoA (R00238, EC 2.3.1.16). Catalysed by acetyl-CoA acyltransferase 2: acaa2.

C10-C20 isoprenoid biosynthesis, non-plant eukaryotes (module M00367, complete in this genome)
1. Dimethylallyl diphosphate + Isopentenyl diphosphate <=> Geranyl diphosphate. Dimethylallyl diphosphate + Isopentenyl diphosphate <=> Diphosphate + Geranyl diphosphate (R01658, EC 2.5.1.1). Catalysed by geranylgeranyl diphosphate synthase, type III: ggps1 (307241933).
2. Geranyl diphosphate + Isopentenyl diphosphate <=> trans,trans-Farnesyl diphosphate. Geranyl diphosphate + Isopentenyl diphosphate <=> Diphosphate + trans,trans-Farnesyl diphosphate (R02003, EC 2.5.1.10). Catalysed by geranylgeranyl diphosphate synthase, type III: ggps1.
3. trans,trans-Farnesyl diphosphate + Isopentenyl diphosphate <=> Geranylgeranyl diphosphate. trans,trans-Farnesyl diphosphate + Isopentenyl diphosphate <=> Diphosphate + Geranylgeranyl diphosphate (R02061, EC 2.5.1.29). Catalysed by geranylgeranyl diphosphate synthase, type III: ggps1.

Creatine pathway (module M00047, complete in this genome)
1. L-Arginine <=> Guanidinoacetate. L-Arginine + Glycine <=> L-Ornithine + Guanidinoacetate (R00565, EC 2.1.4.1). Catalysed by glycine amidinotransferase: LOC307227647 (307227647), LOC307227740 (307227740), LOC307227876 (307227876).
2. Guanidinoacetate <=> Creatine. S-Adenosyl-L-methionine + Guanidinoacetate <=> S-Adenosyl-L-homocysteine + Creatine (R01883, EC 2.1.1.2). Catalysed by guanidinoacetate N-methyltransferase: gamt (307229759).
3. Creatine <=> Phosphocreatine. ATP + Creatine <=> ADP + Phosphocreatine (R01881, EC 2.7.3.2). Catalysed by creatine kinase: LOC307231498 (307231498), ckmt2b (307232703), LOC307234627 (307234627), LOC307237731 (307237731), ckba (307239116), ckmt2a (307243319), LOC307246814 (307246814), LOC307247192 (307247192), LOC307248084 (307248084).
4. Phosphocreatine <=> Creatinine. Phosphocreatine <=> Creatinine + Orthophosphate (R07420). Non-enzymatic.

Acylglycerol degradation (module M00098, complete in this genome)
1. Triacylglycerol <=> 1,2-Diacyl-sn-glycerol. Triacylglycerol + H2O <=> 1,2-Diacyl-sn-glycerol + Fatty acid (R02250, EC 3.1.1.3). Catalysed by patatin-like phospholipase domain-containing protein 3: pnpla3 (307246519); patatin-like phospholipase domain-containing protein 2: pnpla2 (307231702); endothelial lipase: lipg (307232543).
2. 1,2-Diacyl-sn-glycerol <=> 1-Acylglycerol. 1,2-Diacyl-sn-glycerol + H2O <=> 1-Acylglycerol + Fatty acid (R02687, EC 3.1.1.3). Catalysed by patatin-like phospholipase domain-containing protein 3: pnpla3; patatin-like phospholipase domain-containing protein 2: pnpla2; endothelial lipase: lipg.
3. 1-Acylglycerol <=> Glycerol. 1-Acylglycerol + H2O <=> Glycerol + Fatty acid (R01351, EC 3.1.1.23). Catalysed by abhydrolase domain-containing protein 16A: abhd16a (307233956).

Phosphatidylethanolamine (PE) biosynthesis, ethanolamine => PE (module M00092, complete in this genome)
1. Ethanolamine <=> Ethanolamine phosphate. ATP + Ethanolamine <=> ADP + Ethanolamine phosphate (R01468, EC 2.7.1.82). Catalysed by choline/ethanolamine kinase: chka (307231686).
2. Ethanolamine phosphate <=> CDP-ethanolamine. CTP + Ethanolamine phosphate <=> Diphosphate + CDP-ethanolamine (R02038, EC 2.7.7.14). Catalysed by ethanolamine-phosphate cytidylyltransferase: pcyt2 (307229131), LOC307237246 (307237246).
3. CDP-ethanolamine <=> Phosphatidylethanolamine. Reaction R02057.

Betaine metabolism, animals, betaine => glycine (module M00974, complete in this genome)
1. Betaine <=> N,N-Dimethylglycine. Betaine + L-Homocysteine <=> N,N-Dimethylglycine + L-Methionine (R02821, EC 2.1.1.5). Catalysed by betaine-homocysteine S-methyltransferase: LOC307232231 (307232231), LOC307232418 (307232418), LOC307233028 (307233028), LOC307242893 (307242893).
2. N,N-Dimethylglycine <=> Sarcosine. Reaction R01565.
3. Sarcosine <=> Glycine. Sarcosine + Tetrahydrofolate + Electron-transferring flavoprotein <=> Glycine + 5,10-Methylenetetrahydrofolate + Reduced electron-transferring flavoprotein (R00611, EC 1.5.8.3). Catalysed by sarcosine dehydrogenase: sardh (307243385).

Fatty acid elongation in mitochondria (module M00085, partly present)
1. Acyl-CoA + Acetyl-CoA => 3-Oxoacyl-CoA. Acyl-CoA + Acetyl-CoA <=> CoA + 3-Oxoacyl-CoA (R00391, EC 2.3.1.16). Catalysed by acetyl-CoA acyltransferase 2: acaa2.
2. 3-Oxoacyl-CoA => (3S)-3-Hydroxyacyl-CoA. Reaction R01778.
3. (3S)-3-Hydroxyacyl-CoA => trans-2,3-Dehydroacyl-CoA. Reaction R02685.
4. trans-2,3-Dehydroacyl-CoA => Acyl-CoA. Acyl-CoA + NADP+ <=> trans-2,3-Dehydroacyl-CoA + NADPH + H+ (R07162, EC 1.3.1.38). Catalysed by mitochondrial enoyl-[acyl-carrier protein] reductase / trans-2-enoyl-CoA reductase: mecr.
5. From the substrate of step 1: Butanoyl-CoA + Acetyl-CoA <=> 3-Oxohexanoyl-CoA. Reaction R01177 (acaa2), as in step 24 of module M00087.
6. 3-Oxohexanoyl-CoA <=> (S)-Hydroxyhexanoyl-CoA. Reaction R04748 (ehhadh), as in step 23 of module M00087.
7. (S)-Hydroxyhexanoyl-CoA <=> trans-Hex-2-enoyl-CoA. Reaction R04749 (ehhadh), as in step 22 of module M00087.
8. trans-Hex-2-enoyl-CoA <=> Hexanoyl-CoA. trans-Hex-2-enoyl-CoA + NADPH + H+ <=> Hexanoyl-CoA + NADP+ (R06985, EC 1.3.1.38). Catalysed by mitochondrial enoyl-[acyl-carrier protein] reductase / trans-2-enoyl-CoA reductase: mecr.
9. Hexanoyl-CoA + Acetyl-CoA <=> 3-Oxooctanoyl-CoA. Reaction R04747 (acaa2), as in step 20 of module M00087.
10. 3-Oxooctanoyl-CoA <=> (S)-3-Hydroxyoctanoyl-CoA. Reaction R04745 (ehhadh), as in step 19 of module M00087.
11. (S)-3-Hydroxyoctanoyl-CoA <=> trans-Oct-2-enoyl-CoA. Reaction R04746 (ehhadh), as in step 18 of module M00087.
12. trans-Oct-2-enoyl-CoA <=> Octanoyl-CoA. Octanoyl-CoA + NADP+ <=> trans-Oct-2-enoyl-CoA + NADPH + H+ (R03776, EC 1.3.1.38). Catalysed by mitochondrial enoyl-[acyl-carrier protein] reductase / trans-2-enoyl-CoA reductase: mecr.
13. Octanoyl-CoA + Acetyl-CoA <=> 3-Oxodecanoyl-CoA. Reaction R03778 (acaa2), as in step 16 of module M00087.
14. 3-Oxodecanoyl-CoA <=> (S)-Hydroxydecanoyl-CoA. Reaction R04743 (ehhadh), as in step 15 of module M00087.
15. (S)-Hydroxydecanoyl-CoA <=> trans-Dec-2-enoyl-CoA. Reaction R04744 (ehhadh), as in step 14 of module M00087.
16. trans-Dec-2-enoyl-CoA <=> Decanoyl-CoA. Decanoyl-CoA + NADP+ <=> trans-Dec-2-enoyl-CoA + NADPH + H+ (R04753, EC 1.3.1.38). Catalysed by mitochondrial enoyl-[acyl-carrier protein] reductase / trans-2-enoyl-CoA reductase: mecr.
17. Decanoyl-CoA + Acetyl-CoA <=> 3-Oxododecanoyl-CoA. Reaction R04742 (acaa2), as in step 12 of module M00087.
18. 3-Oxododecanoyl-CoA <=> (S)-3-Hydroxydodecanoyl-CoA. Reaction R04741 (ehhadh), as in step 11 of module M00087.
19. (S)-3-Hydroxydodecanoyl-CoA <=> 2-trans-Dodecenoyl-CoA. Reaction R04170 (ehhadh), as in step 10 of module M00087.
20. 2-trans-Dodecenoyl-CoA <=> Lauroyl-CoA. Lauroyl-CoA + NADP+ <=> 2-trans-Dodecenoyl-CoA + NADPH + H+ (R03856, EC 1.3.1.38). Catalysed by mitochondrial enoyl-[acyl-carrier protein] reductase / trans-2-enoyl-CoA reductase: mecr.
21. Lauroyl-CoA + Acetyl-CoA <=> 3-Oxotetradecanoyl-CoA. Reaction R03858 (acaa2), as in step 8 of module M00087.
22. 3-Oxotetradecanoyl-CoA <=> (S)-3-Hydroxytetradecanoyl-CoA. Reaction R04739 (ehhadh), as in step 7 of module M00087.
23. (S)-3-Hydroxytetradecanoyl-CoA <=> trans-Tetradec-2-enoyl-CoA. Reaction R04740 (ehhadh), as in step 6 of module M00087.
24. trans-Tetradec-2-enoyl-CoA <=> Tetradecanoyl-CoA. Tetradecanoyl-CoA + NADP+ <=> trans-Tetradec-2-enoyl-CoA + NADPH + H+ (R03989, EC 1.3.1.38). Catalysed by mitochondrial enoyl-[acyl-carrier protein] reductase / trans-2-enoyl-CoA reductase: mecr.
25. Tetradecanoyl-CoA + Acetyl-CoA <=> 3-Oxopalmitoyl-CoA. Reaction R03991 (acaa2), as in step 4 of module M00087.
26. 3-Oxopalmitoyl-CoA <=> (S)-3-Hydroxyhexadecanoyl-CoA. Reaction R04737 (ehhadh), as in step 3 of module M00087.
27. (S)-3-Hydroxyhexadecanoyl-CoA <=> trans-Hexadec-2-enoyl-CoA. Reaction R04738 (ehhadh), as in step 2 of module M00087.
28. trans-Hexadec-2-enoyl-CoA <=> Palmitoyl-CoA. Palmitoyl-CoA + NADP+ <=> trans-Hexadec-2-enoyl-CoA + NADPH + H+ (R01278, EC 1.3.1.38). Catalysed by mitochondrial enoyl-[acyl-carrier protein] reductase / trans-2-enoyl-CoA reductase: mecr.

Fatty acid biosynthesis, initiation (module M00082, partly present)
1. Acetyl-CoA <=> Malonyl-CoA. ATP + Acetyl-CoA + HCO3- <=> ADP + Orthophosphate + Malonyl-CoA (R00742, EC 6.4.1.2). Catalysed by acetyl-CoA carboxylase / biotin carboxylase 2: acacb (307232709).
2. Malonyl-CoA <=> Malonyl-[acyl-carrier protein]. Malonyl-CoA + Acyl-carrier protein <=> CoA + Malonyl-[acyl-carrier protein] (R01626, EC 2.3.1.85). Catalysed by fatty acid synthase, animal type: fasn.
3. From the substrate of step 1: Acetyl-CoA <=> Acetyl-[acyl-carrier protein]. Acetyl-CoA + Acyl-carrier protein <=> CoA + Acetyl-[acyl-carrier protein] (R01624, EC 2.3.1.85). Catalysed by fatty acid synthase, animal type: fasn.
4. Acetyl-[acyl-carrier protein] + Malonyl-[acyl-carrier protein] <=> Acetoacetyl-[acp]. Reaction R04355 (fasn, oxsm), as in step 1 of module M00083.

Glycine cleavage system (module M00621, partly present)
1. Glycine + Lipoylprotein <=> [Protein]-S8-aminomethyldihydrolipoyllysine + CO2. Reaction R03425.
2. [Protein]-S8-aminomethyldihydrolipoyllysine + Tetrahydrofolate <=> Dihydrolipoylprotein + 5,10-Methylenetetrahydrofolate + Ammonia (R04125, EC 2.1.2.10). Catalysed by glycine cleavage system T protein (aminomethyltransferase): amt (307241800).
3. Dihydrolipoylprotein <=> Lipoylprotein. Dihydrolipoylprotein + NAD+ <=> Lipoylprotein + NADH + H+ (R03815, EC 1.8.1.4). Catalysed by dihydrolipoyl dehydrogenase: dld (307232123).
4. From the substrate of step 2: Glycine + Tetrahydrofolate <=> Ammonia + 5,10-Methylenetetrahydrofolate. Glycine + Tetrahydrofolate + NAD+ <=> 5,10-Methylenetetrahydrofolate + Ammonia + CO2 + NADH + H+ (R01221, EC 1.4.1.27). Catalysed by dihydrolipoyl dehydrogenase: dld; glycine cleavage system T protein (aminomethyltransferase): amt.

Guanine ribonucleotide degradation, GMP => Urate (module M00959, partly present)
1. GMP <=> Guanosine. GMP + H2O <=> Guanosine + Orthophosphate (R01227, EC 3.1.3.5). Catalysed by 5'-nucleotidase: nt5c2b (307229196), LOC307238891 (307238891), nt5c1aa (307241451), nt5c2a (307241872), nt5c2l1 (307243113), nt5m (307245449), nt5c1bb (307246143).
2. Guanosine <=> Guanine. Reaction R02147.
3. Guanine <=> Xanthine. Reaction R01676.
4. Xanthine <=> Urate. Xanthine + NAD+ + H2O <=> Urate + NADH + H+ (R02103, EC 1.17.1.4). Catalysed by xanthine dehydrogenase/oxidase: xdh (307247696). Alternatively: Xanthine + H2O + Oxygen <=> Urate + Hydrogen peroxide (R02107, EC 1.17.3.2). Catalysed by xanthine dehydrogenase/oxidase: xdh.

Methionine degradation (module M00035, partly present)
1. L-Methionine <=> S-Adenosyl-L-methionine. Orthophosphate + Diphosphate + S-Adenosyl-L-methionine <=> ATP + L-Methionine + H2O (R00177, EC 2.5.1.6). Catalysed by S-adenosylmethionine synthetase: mat2ab (307232783), mat2b (307239720), mat1a (307242504), mat2al (307243213), mat2aa (307243473), LOC307245806 (307245806).
2. S-Adenosyl-L-methionine <=> S-Adenosyl-L-homocysteine. Reaction R04858.
3. S-Adenosyl-L-homocysteine <=> L-Homocysteine. Reaction R00192.
4. L-Serine + L-Homocysteine <=> L-Cystathionine. L-Serine + L-Homocysteine <=> L-Cystathionine + H2O (R01290, EC 4.2.1.22). Catalysed by cystathionine beta-synthase: cbsa (307227373), cbsb (307243694).

Inositol phosphate metabolism, PI=> PIP2 => Ins(1,4,5)P3 => Ins(1,3,4,5)P4 (module M00130, partly present)
1. 1-Phosphatidyl-D-myo-inositol <=> 1-Phosphatidyl-1D-myo-inositol 4-phosphate. ATP + 1-Phosphatidyl-D-myo-inositol <=> ADP + 1-Phosphatidyl-1D-myo-inositol 4-phosphate (R03361, EC 2.7.1.67). Catalysed by phosphatidylinositol 4-kinase B: pi4kb (307233926).
2. 1-Phosphatidyl-1D-myo-inositol 4-phosphate <=> 1-Phosphatidyl-D-myo-inositol 4,5-bisphosphate. Reaction R03469.
3. 1-Phosphatidyl-D-myo-inositol 4,5-bisphosphate <=> D-myo-Inositol 1,4,5-trisphosphate. 1-Phosphatidyl-D-myo-inositol 4,5-bisphosphate + H2O <=> D-myo-Inositol 1,4,5-trisphosphate + 1,2-Diacyl-sn-glycerol (R03435, EC 3.1.4.11). Catalysed by phosphatidylinositol phospholipase C, gamma-1: LOC307229949 (307229949), plcg1 (307241271); phosphatidylinositol phospholipase C, beta: LOC307242302 (307242302), plcb4b (307244017), plcb3 (307247116), plcb1l (307247958).
4. D-myo-Inositol 1,4,5-trisphosphate <=> 1D-myo-Inositol 1,3,4,5-tetrakisphosphate. Reaction R03433.

Pentose phosphate pathway, oxidative phase, glucose-6P => ribulose-5P (module M00006, partly present)
1. beta-D-Glucose 6-phosphate <=> D-Glucono-1,5-lactone 6-phosphate. Reaction R02736 or R10907.
2. D-Glucono-1,5-lactone 6-phosphate <=> 6-Phospho-D-gluconate. Reaction R02035.
3. 6-Phospho-D-gluconate <=> D-Ribulose 5-phosphate. 6-Phospho-D-gluconate + NADP+ <=> D-Ribulose 5-phosphate + CO2 + NADPH + H+ (R01528, EC 1.1.1.44). Catalysed by 6-phosphogluconate dehydrogenase: pgd (307240969). Alternatively: 6-Phospho-D-gluconate + NAD+ <=> D-Ribulose 5-phosphate + CO2 + NADH + H+ (R10221, EC 1.1.1.343). Catalysed by 6-phosphogluconate dehydrogenase: pgd.

UDP-Glc biosynthesis, Glc => UDP-Glc (module M00549, partly present)
1. alpha-D-Glucose <=> alpha-D-Glucose 6-phosphate. ATP + alpha-D-Glucose <=> ADP + alpha-D-Glucose 6-phosphate (R01786, EC 2.7.1.1). Catalysed by hexokinase: LOC307227806 (307227806), hk1 (307228273), LOC307229244 (307229244), hk2 (307232527).
2. alpha-D-Glucose 6-phosphate <=> D-Glucose 1-phosphate. D-Glucose 1-phosphate <=> alpha-D-Glucose 6-phosphate (R00959, EC 5.4.2.2). Catalysed by phosphoglucomutase: pgm1 (307238131), LOC307238367 (307238367).
3. D-Glucose 1-phosphate <=> UDP-glucose. Reaction R00289.

Galactose degradation, Leloir pathway, galactose => alpha-D-glucose-1P (module M00632, partly present)
1. D-Galactose <=> alpha-D-Galactose (R10619, EC 5.1.3.3). Catalysed by aldose 1-epimerase: galm (307242326).
2. alpha-D-Galactose <=> alpha-D-Galactose 1-phosphate. Reaction R01092.
3. alpha-D-Galactose 1-phosphate + UDP-glucose <=> UDP-alpha-D-galactose + D-Glucose 1-phosphate. Reaction R00955.
